A KEGG organism pathway
Organism: Lysobacter antibioticus 76 (Prokaryotes > Bacteria > other Gammaproteobacteria > Lysobacter)
Projected from a reference pathway through KEGG orthologs, so not all of it need apply to this organism.

[Reaction sequence 1]
(1) D-Fructose 6-phosphate => D-Glucosamine 6-phosphate. L-Glutamine + D-Fructose 6-phosphate <=> L-Glutamate + D-Glucosamine 6-phosphate (R00768, EC 2.6.1.16). Catalysed by glutamine---fructose-6-phosphate transaminase (isomerizing): glmS (LA76x_4367), LA76x_4872.
(2) D-Glucosamine 6-phosphate => alpha-D-Glucosamine 1-phosphate. alpha-D-Glucosamine 1-phosphate <=> D-Glucosamine 6-phosphate (R02060, EC 5.4.2.10). Catalysed by phosphoglucosamine mutase: glmM (LA76x_2994).
(3) alpha-D-Glucosamine 1-phosphate => N-Acetyl-alpha-D-glucosamine 1-phosphate. Acetyl-CoA + alpha-D-Glucosamine 1-phosphate <=> CoA + N-Acetyl-alpha-D-glucosamine 1-phosphate (R05332, EC 2.3.1.157). Catalysed by bifunctional UDP-N-acetylglucosamine pyrophosphorylase / glucosamine-1-phosphate N-acetyltransferase: glmU (LA76x_4379).
(4) N-Acetyl-alpha-D-glucosamine 1-phosphate => UDP-N-acetyl-alpha-D-glucosamine. UTP + N-Acetyl-alpha-D-glucosamine 1-phosphate <=> Diphosphate + UDP-N-acetyl-alpha-D-glucosamine (R00416, EC 2.7.7.23). Catalysed by bifunctional UDP-N-acetylglucosamine pyrophosphorylase / glucosamine-1-phosphate N-acetyltransferase: glmU.
(5) UDP-N-acetyl-alpha-D-glucosamine => UDP-N-acetyl-3-(1-carboxyvinyl)-D-glucosamine. Phosphoenolpyruvate + UDP-N-acetyl-alpha-D-glucosamine <=> UDP-N-acetyl-3-(1-carboxyvinyl)-D-glucosamine + Orthophosphate (R00660, EC 2.5.1.7). Catalysed by UDP-N-acetylglucosamine 1-carboxyvinyltransferase: murA (LA76x_1574).
(6) UDP-N-acetyl-3-(1-carboxyvinyl)-D-glucosamine => UDP-N-acetylmuramate. UDP-N-acetylmuramate + NAD+ <=> UDP-N-acetyl-3-(1-carboxyvinyl)-D-glucosamine + NADH + H+ (R03191, EC 1.3.1.98). Catalysed by UDP-N-acetylmuramate dehydrogenase: murB (LA76x_3436). Alternatively: UDP-N-acetylmuramate + NADP+ <=> UDP-N-acetyl-3-(1-carboxyvinyl)-D-glucosamine + NADPH + H+ (R03192, EC 1.3.1.98). Catalysed by UDP-N-acetylmuramate dehydrogenase: murB.

[Reaction sequence 2]
(1) D-Ribulose 5-phosphate => D-Arabinose 5-phosphate. D-Arabinose 5-phosphate <=> D-Ribulose 5-phosphate (R01530, EC 5.3.1.13). Catalysed by arabinose-5-phosphate isomerase: LA76x_1572.
(2) D-Arabinose 5-phosphate => 3-Deoxy-D-manno-octulosonate 8-phosphate. 3-Deoxy-D-manno-octulosonate 8-phosphate + Orthophosphate <=> Phosphoenolpyruvate + D-Arabinose 5-phosphate + H2O (R03254, EC 2.5.1.55). Catalysed by 2-dehydro-3-deoxyphosphooctonate aldolase (KDO 8-P synthase): kdsA (LA76x_3705).
(3) 3-Deoxy-D-manno-octulosonate 8-phosphate => 3-Deoxy-D-manno-octulosonate. 3-Deoxy-D-manno-octulosonate 8-phosphate + H2O <=> 3-Deoxy-D-manno-octulosonate + Orthophosphate (R03350, EC 3.1.3.45). Catalysed by 3-deoxy-D-manno-octulosonate 8-phosphate phosphatase (KDO 8-P phosphatase): LA76x_1571.
(4) 3-Deoxy-D-manno-octulosonate => CMP-3-deoxy-D-manno-octulosonate. CTP + 3-Deoxy-D-manno-octulosonate <=> Diphosphate + CMP-3-deoxy-D-manno-octulosonate (R03351, EC 2.7.7.38). Catalysed by 3-deoxy-manno-octulosonate cytidylyltransferase (CMP-KDO synthetase): kdsB (LA76x_2209).

[Reaction sequence 3]
(1) D-Glucose 1-phosphate => dTDP-glucose. dTTP + D-Glucose 1-phosphate <=> Diphosphate + dTDP-glucose (R02328, EC 2.7.7.24). Catalysed by glucose-1-phosphate thymidylyltransferase: rfbA (LA76x_1679).
(2) dTDP-glucose => dTDP-4-oxo-6-deoxy-D-glucose. dTDP-glucose <=> dTDP-4-oxo-6-deoxy-D-glucose + H2O (R06513, EC 4.2.1.46). Catalysed by dTDP-glucose 4,6-dehydratase: rfbB (LA76x_1678).
(3) dTDP-4-oxo-6-deoxy-D-glucose <=> dTDP-4-dehydro-beta-L-rhamnose (R06514, EC 5.1.3.13). Catalysed by dTDP-4-dehydrorhamnose 3,5-epimerase: rfbC (LA76x_1680).
(4) dTDP-4-dehydro-beta-L-rhamnose => dTDP-L-rhamnose. dTDP-L-rhamnose + NADP+ <=> dTDP-4-dehydro-beta-L-rhamnose + NADPH + H+ (R02777, EC 1.1.1.133). Catalysed by dTDP-4-dehydrorhamnose reductase: rfbD (LA76x_1681).

[Reaction sequence 4]
(1) 1,6-Anhydro-N-acetyl-beta-muramate => N-Acetylmuramic acid 6-phosphate. ATP + 1,6-Anhydro-N-acetyl-beta-muramate + H2O <=> ADP + N-Acetylmuramic acid 6-phosphate (R12755, EC 2.7.1.170). Catalysed by anhydro-N-acetylmuramic acid kinase: anmK (LA76x_4624).
(2) N-Acetylmuramic acid 6-phosphate => N-Acetylmuramate. N-Acetylmuramic acid 6-phosphate + H2O <=> N-Acetylmuramate + Orthophosphate (R11785, EC 3.1.3.105). Catalysed by N-acetyl-D-muramate 6-phosphate phosphatase: gph (LA76x_3293).
(3) N-Acetylmuramate => N-Acetylmuramic acid alpha-1-phosphate. N-Acetylmuramate + ATP <=> N-Acetylmuramic acid alpha-1-phosphate + ADP (R11024, EC 2.7.1.221). Catalysed by N-acetylmuramate 1-kinase: LA76x_1593.
(4) N-Acetylmuramic acid alpha-1-phosphate => UDP-N-acetylmuramate. N-Acetylmuramic acid alpha-1-phosphate + UTP <=> UDP-N-acetylmuramate + Diphosphate (R11025, EC 2.7.7.99). Catalysed by N-acetyl-alpha-D-muramate 1-phosphate uridylyltransferase: LA76x_1592.

[Reaction sequence 5]
(1) alpha-D-Glucose => alpha-D-Glucose 6-phosphate. ATP + alpha-D-Glucose <=> ADP + alpha-D-Glucose 6-phosphate (R01786, EC 2.7.1.2). Catalysed by glucokinase: glk (LA76x_1757), glk (LA76x_2448), LA76x_4841.
(2) alpha-D-Glucose 6-phosphate => D-Glucose 1-phosphate. D-Glucose 1-phosphate <=> alpha-D-Glucose 6-phosphate (R00959, EC 5.4.2.2). Catalysed by phosphomannomutase / phosphoglucomutase: LA76x_4631.
(3) D-Glucose 1-phosphate => UDP-glucose. UTP + D-Glucose 1-phosphate <=> Diphosphate + UDP-glucose (R00289, EC 2.7.7.9). Catalysed by UTP--glucose-1-phosphate uridylyltransferase: galU (LA76x_2324).

[Reaction sequence 6]
(1) D-Fructose 6-phosphate <=> D-Mannose 6-phosphate. D-Mannose 6-phosphate <=> D-Fructose 6-phosphate (R00772, EC 5.3.1.8). Catalysed by mannose-1-phosphate guanylyltransferase / mannose-6-phosphate isomerase: LA76x_1088.
(2) D-Mannose 6-phosphate <=> D-Mannose 1-phosphate (R01818, EC 5.4.2.8). Catalysed by phosphomannomutase / phosphoglucomutase: LA76x_4631.
(3) D-Mannose 1-phosphate => GDP-mannose. GTP + D-Mannose 1-phosphate <=> Diphosphate + GDP-mannose (R00885, EC 2.7.7.13). Catalysed by mannose-1-phosphate guanylyltransferase / mannose-6-phosphate isomerase: LA76x_1088.

[Reaction sequence 7]
(1) GDP-mannose => GDP-4-dehydro-6-deoxy-D-mannose. GDP-mannose <=> GDP-4-dehydro-6-deoxy-D-mannose + H2O (R00888, EC 4.2.1.47). Catalysed by GDPmannose 4,6-dehydratase: gmd (LA76x_1076).
(2) GDP-4-dehydro-6-deoxy-D-mannose => GDP-6-deoxy-D-talose. GDP-6-deoxy-D-talose + NAD+ <=> GDP-4-dehydro-6-deoxy-D-mannose + NADH + H+ (R03396, EC 1.1.1.135). Catalysed by GDP-6-deoxy-D-talose 4-dehydrogenase: LA76x_1077. Alternatively: GDP-6-deoxy-D-talose + NADP+ <=> GDP-4-dehydro-6-deoxy-D-mannose + NADPH + H+ (R03398, EC 1.1.1.135). Catalysed by GDP-6-deoxy-D-talose 4-dehydrogenase: LA76x_1077.

[Reaction sequence 8]
(1) UDP-glucose => UDP-glucuronate. UDP-glucose + H2O + 2 NAD+ <=> UDP-glucuronate + 2 NADH + 2 H+ (R00286, EC 1.1.1.22). Catalysed by UDPglucose 6-dehydrogenase: LA76x_2516.
(2) UDP-glucuronate <=> UDP-D-galacturonate (R01385, EC 5.1.3.6). Catalysed by UDP-glucuronate 4-epimerase: LA76x_0211.

[Reaction sequence 9]
(1) UDP-N-acetyl-alpha-D-glucosamine <=> UDP-N-acetyl-D-mannosamine (R00420, EC 5.1.3.14). Catalysed by UDP-N-acetylglucosamine 2-epimerase (non-hydrolysing): LA76x_3389.
(2) UDP-N-acetyl-D-mannosamine => UDP-N-acetyl-D-mannosaminouronate. UDP-N-acetyl-D-mannosamine + 2 NAD+ + H2O <=> UDP-N-acetyl-D-mannosaminouronate + 2 NADH + 2 H+ (R03317, EC 1.1.1.336). Catalysed by UDP-N-acetyl-D-mannosaminuronic acid dehydrogenase: LA76x_3390.

[Reaction sequence 10 (genes listed for only part of it)]
(1) UDP-N-acetyl-alpha-D-glucosamine => UDP-N-acetyl-2-amino-2-deoxy-D-glucuronate. UDP-N-acetyl-alpha-D-glucosamine + 2 NAD+ + H2O <=> UDP-N-acetyl-2-amino-2-deoxy-D-glucuronate + 2 NADH + 2 H+ (R00421, EC 1.1.1.136). Catalysed by UDP-N-acetyl-D-glucosamine/UDP-N-acetyl-D-galactosamine dehydrogenase: LA76x_2237.
(2) UDP-N-acetyl-2-amino-2-deoxy-D-glucuronate <=> UDP-N-acetyl-D-galactosaminuronic acid. Reaction R08706. No gene is listed for this step.
(3) From the substrate of step 1: UDP-N-acetyl-alpha-D-glucosamine <=> UDP-N-acetyl-D-galactosamine. Reaction R00418. No gene is listed for this step.
(4) UDP-N-acetyl-D-galactosamine => UDP-N-acetyl-D-galactosaminuronic acid. UDP-N-acetyl-D-galactosamine + 2 NAD+ + H2O <=> UDP-N-acetyl-D-galactosaminuronic acid + 2 NADH + 2 H+ (R06894, EC 1.1.1.-). Catalysed by UDP-N-acetyl-D-glucosamine/UDP-N-acetyl-D-galactosamine dehydrogenase: LA76x_2237.

[Further reactions]
UDP-glucose <=> UDP-alpha-D-galactose (R00291, EC 5.1.3.2). Catalysed by UDP-glucose 4-epimerase: galE (LA76x_1670), galE (LA76x_2672).
alpha-D-Glucose 6-phosphate <=> D-Fructose 6-phosphate (R13199, EC 5.3.1.9). Catalysed by glucose-6-phosphate isomerase: pgi (LA76x_2066).
N-Acetyl-D-glucosamine => N-Acetyl-alpha-D-glucosamine 1-phosphate. N-Acetyl-D-glucosamine + ATP <=> N-Acetyl-alpha-D-glucosamine 1-phosphate + ADP (R08968, EC 2.7.1.162, 2.7.1.-). Catalysed by N-acetylmuramate 1-kinase: LA76x_1593.
D-Fructose => D-Fructose 6-phosphate. ATP + D-Fructose <=> ADP + D-Fructose 6-phosphate (R00760, EC 2.7.1.4). Catalysed by fructokinase: frk1 (LA76x_0379).

The pathway described above: Biosynthesis of nucleotide sugars - Lysobacter antibioticus 76
KEGG pathway lab01250
Class: Pathway map

[Modules complete in this genome]
CMP-KDO biosynthesis, ribulose-5P => CMP-KDO (M00063)
UDP-Glc biosynthesis, Glc => UDP-Glc (M00549)
dTDP-L-Rha biosynthesis, Glc-1P => dTDP-L-Rha (M00793)
UDP-GlcNAc biosynthesis, prokaryotes, Fru-6P => UDP-GlcNAc (M00909)
UDP-MurNAc biosynthesis, Fru-6P => UDP-MurNAc (M00995)
UDP-GlcA/GalA biosynthesis, UDP-Glc => UDP-GlcA => UDP-GalA (M00999)
UDP-ManNAcA biosynthesis, UDP-GlcNAc => UDP-ManNAcA (M01014)
UDP-MurNAc biosynthesis, anhMurNAc => UDP-MurNAc (M00996)
GDP-Man biosynthesis, Fru-6P => GDP-Man (M01000)
GDP-6-deoxy-Tal biosynthesis, GDP-Man => GDP-6-deoxy-Tal (M01019)
